# Metabolic pathways - Variovorax sp. PAMC 28711 (part 5 of 7)
KEGG pathway vaa01100
Organism: Variovorax sp. PAMC 28711 (Prokaryotes > Bacteria > Betaproteobacteria > Variovorax)
Derived from the reference map by orthology, which does not show that the pathway is active here.

Further reactions:
* 2-(1,2-Epoxy-1,2-dihydrophenyl)acetyl-CoA <=> 2-Oxepin-2(3H)-ylideneacetyl-CoA (R09837, EC 5.3.3.18). Catalysed by 2-(1,2-epoxy-1,2-dihydrophenyl)acetyl-CoA isomerase: AX767_11975, AX767_17370, AX767_20755.
* 3-Oxo-5,6-dehydrosuberyl-CoA <=> 5-Carboxy-2-pentenoyl-CoA. 3-Oxo-5,6-dehydrosuberyl-CoA + CoA <=> 5-Carboxy-2-pentenoyl-CoA + Acetyl-CoA (R09839, EC 2.3.1.223). Catalysed by 2-(1,2-epoxy-1,2-dihydrophenyl)acetyl-CoA isomerase: AX767_11975, AX767_17370, AX767_20755.
* 5-Carboxy-2-pentenoyl-CoA <=> (3S)-3-Hydroxyadipyl-CoA. 5-Carboxy-2-pentenoyl-CoA + H2O <=> (3S)-3-Hydroxyadipyl-CoA (R06942, EC 4.2.1.17). Catalysed by enoyl-CoA hydratase: AX767_13595.
* (3S)-3-Hydroxyadipyl-CoA <=> 3-Oxoadipyl-CoA. (3S)-3-Hydroxyadipyl-CoA + NAD+ <=> 3-Oxoadipyl-CoA + NADH + H+ (R06941, EC 1.1.1.157). Catalysed by 3-hydroxybutyryl-CoA dehydrogenase: AX767_07715, AX767_18980.
* 3-Oxoadipyl-CoA <=> Succinyl-CoA. Succinyl-CoA + Acetyl-CoA <=> CoA + 3-Oxoadipyl-CoA (R00829, EC 2.3.1.16). Catalysed by acetyl-CoA acyltransferase: AX767_04035, AX767_11980, AX767_20110, AX767_07300.
* Coproporphyrin III <=> Fe-coproporphyrin III. Fe-coproporphyrin III + 2 H+ <=> Coproporphyrin III + Fe2+ (R11329, EC 4.99.1.9). Catalysed by protoporphyrin/coproporphyrin ferrochelatase: AX767_18345.
* Pyruvate <=> L-Alanine. L-Alanine + 2-Oxoglutarate <=> Pyruvate + L-Glutamate (R00258, EC 2.6.1.2). Catalysed by alanine-synthesizing transaminase: AX767_17005.
* N-Acetyl-L-citrulline <=> L-Citrulline. N-Acetyl-L-citrulline + H2O <=> Acetate + L-Citrulline (R09107, EC 3.5.1.16). Catalysed by acetylornithine deacetylase: AX767_07595.
* Anthraniloyl-CoA <=> 2-Methylquinolin-4-ol. Anthraniloyl-CoA + 2 Malonyl-CoA <=> 2-Methylquinolin-4-ol + 3 CO2 + 3 CoA (R12049, EC 2.3.1.-). Catalysed by acyl carrier protein: AX767_10325, AX767_15080, AX767_19195, AX767_19250.
* Indoleglycerol phosphate <=> Indole. Indoleglycerol phosphate <=> Indole + D-Glyceraldehyde 3-phosphate (R02340, EC 4.2.1.20). Catalysed by tryptophan synthase alpha chain: AX767_15195; tryptophan synthase beta chain: AX767_15200.
* 2-Dehydropantoate <=> (R)-Pantoate. (R)-Pantoate + NADP+ <=> 2-Dehydropantoate + NADPH + H+ (R02472, EC 1.1.1.169). Catalysed by 2-dehydropantoate 2-reductase: AX767_09435, AX767_17820, AX767_20315.
* Acetate <=> Acetyl phosphate. ATP + Acetate <=> ADP + Acetyl phosphate (R00315, EC 2.7.2.1). Catalysed by acetate kinase: AX767_03750, AX767_20010.
* Acetate <=> Acetyl-CoA. ATP + Acetate + CoA <=> AMP + Diphosphate + Acetyl-CoA (R00235, EC 6.2.1.1). Catalysed by acetyl-CoA synthetase: AX767_18465.
* L-Gulonate <=> L-Gulono-1,4-lactone. L-Gulono-1,4-lactone + H2O <=> L-Gulonate (R02933, EC 3.1.1.17). Catalysed by gluconolactonase: AX767_02315, AX767_04485.
* 5,10-Methylenetetrahydrofolate <=> 5-Methyltetrahydrofolate. 5-Methyltetrahydrofolate + NAD+ <=> 5,10-Methylenetetrahydrofolate + NADH + H+ (R07168, EC 1.5.1.54). Catalysed by methylenetetrahydrofolate reductase (NADH): AX767_13455.
* Thiamin monophosphate <=> Thiamine. Thiamin monophosphate + H2O <=> Thiamine + Orthophosphate (R02135, EC 3.1.3.100). Catalysed by ribosome biogenesis GTPase / thiamine phosphate phosphatase: AX767_15555.
* 2-trans,6-trans-Farnesal <=> Farnesoic acid. 2-trans,6-trans-Farnesal + NAD+ + H2O <=> Farnesoic acid + NADH + H+ (R08146, EC 1.2.1.3). Catalysed by aldehyde dehydrogenase (NAD+): AX767_20780.
* Nicotinate <=> 6-Hydroxynicotinate. Nicotinate + H2O + 2 Ferricytochrome <=> 6-Hydroxynicotinate + 2 Ferrocytochrome + 2 H+ (R09473, EC 1.17.2.1). Catalysed by nicotinate dehydrogenase subunit A: AX767_09740; nicotinate dehydrogenase subunit B: AX767_09735.
* L-Threonine <=> 2-Oxobutanoate. L-Threonine <=> 2-Oxobutanoate + Ammonia (R00996, EC 4.3.1.19). Catalysed by threonine dehydratase: AX767_04660, AX767_05905, AX767_09985, AX767_13040.
* S-Adenosyl-L-homocysteine <=> S-Ribosyl-L-homocysteine. S-Adenosyl-L-homocysteine + H2O <=> S-Ribosyl-L-homocysteine + Adenine (R00194, EC 3.2.2.9). Catalysed by adenosylhomocysteine nucleosidase: AX767_11755.
* 7,8-Dihydroneopterin 3'-triphosphate <=> 6-Pyruvoyltetrahydropterin. 7,8-Dihydroneopterin 3'-triphosphate <=> 6-Pyruvoyltetrahydropterin + Triphosphate (R04286, EC 4.2.3.12). Catalysed by 6-pyruvoyltetrahydropterin/6-carboxytetrahydropterin synthase: AX767_08755.
* UDP-N-acetyl-alpha-D-glucosamine <=> UDP-N-acetyl-3-(1-carboxyvinyl)-D-glucosamine. Phosphoenolpyruvate + UDP-N-acetyl-alpha-D-glucosamine <=> UDP-N-acetyl-3-(1-carboxyvinyl)-D-glucosamine + Orthophosphate (R00660, EC 2.5.1.7). Catalysed by UDP-N-acetylglucosamine 1-carboxyvinyltransferase: AX767_05520.
* Ammonia <=> L-Glutamine. ATP + L-Glutamate + Ammonia <=> ADP + Orthophosphate + L-Glutamine (R00253, EC 6.3.1.2). Catalysed by glutamine synthetase: glnA (AX767_16070).
* (2R)-3-Sulfolactate <=> 3-Sulfopyruvate. (2R)-3-Sulfolactate + NAD+ <=> 3-Sulfopyruvate + NADH + H+ (R07136, EC 1.1.1.37). Catalysed by malate dehydrogenase: AX767_15285.
* L-Arginine <=> L-Ornithine + Urea. L-Arginine + H2O <=> L-Ornithine + Urea (R00551, EC 3.5.3.1). Catalysed by arginase: AX767_08420.
* Sedoheptulose 7-phosphate <=> D-glycero-beta-D-manno-Heptose 7-phosphate (R05645, EC 5.3.1.28). Catalysed by D-sedoheptulose 7-phosphate isomerase: AX767_08525.
* D-glycero-beta-D-manno-Heptose 1,7-bisphosphate <=> D-glycero-beta-D-manno-Heptose 1-phosphate. D-glycero-beta-D-manno-Heptose 1,7-bisphosphate + H2O <=> D-glycero-beta-D-manno-Heptose 1-phosphate + Orthophosphate (R05647, EC 3.1.3.82). Catalysed by D-glycero-D-manno-heptose 1,7-bisphosphate phosphatase: AX767_13195.
* L-Aspartate <=> beta-Alanine. L-Aspartate <=> beta-Alanine + CO2 (R00489, EC 4.1.1.15). Catalysed by glutamate decarboxylase: AX767_20525.
* Propanoyl-CoA <=> Propenoyl-CoA. Electron-transferring flavoprotein + Propanoyl-CoA <=> Reduced electron-transferring flavoprotein + Propenoyl-CoA (R04432, EC 1.3.8.1). Catalysed by butyryl-CoA dehydrogenase: AX767_13255.
* 3-Oxopropanoate <=> Acetyl-CoA. 3-Oxopropanoate + CoA + NAD+ <=> Acetyl-CoA + CO2 + NADH + H+ (R00705, EC 1.2.1.18, 1.2.1.27). Catalysed by malonate-semialdehyde dehydrogenase (acetylating) / methylmalonate-semialdehyde dehydrogenase: AX767_09125, AX767_17330.
* 3-Oxopropanoate <=> Acetyl-CoA. 3-Oxopropanoate + CoA + NADP+ <=> Acetyl-CoA + CO2 + NADPH + H+ (R00706, EC 1.2.1.18). Catalysed by malonate-semialdehyde dehydrogenase (acetylating) / methylmalonate-semialdehyde dehydrogenase: AX767_09125, AX767_17330.
* 3-Dehydrosphinganine <=> Sphinganine. Sphinganine + NADP+ <=> 3-Dehydrosphinganine + NADPH + H+ (R02978, EC 1.1.1.102). Catalysed by 3-dehydrosphinganine reductase: AX767_14115.
* 5-Carboxymethyl-2-hydroxymuconate <=> 5-Carboxy-2-oxohept-3-enedioate (R04379, EC 5.3.3.10). Catalysed by 5-carboxymethyl-2-hydroxymuconate isomerase: AX767_04935.
* Acetoacetate <=> Acetone. Acetoacetate <=> Acetone + CO2 (R01366, EC 4.1.1.4). Catalysed by acetoacetate decarboxylase: AX767_00600.
* 1-Dephospho-KDO2-lipid A <=> 1-PEtN-KDO2-lipid A. Phosphatidylethanolamine + 1-Dephospho-KDO2-lipid A <=> Diacylglycerol + 1-PEtN-KDO2-lipid A (R12202, EC 2.7.8.43). Catalysed by lipid A ethanolaminephosphotransferase: AX767_01165, AX767_09600.
* (Z)-3-Ureidoacrylate peracid <=> (Z)-3-Peroxyaminoacrylate. (Z)-3-Ureidoacrylate peracid + H2O <=> (Z)-3-Peroxyaminoacrylate + Carbamate (R09947, EC 3.5.1.110). Catalysed by ureidoacrylate peracid hydrolase: AX767_01675.
* L-Serine <=> Pyruvate. L-Serine <=> Pyruvate + Ammonia (R00220, EC 4.3.1.19). Catalysed by threonine dehydratase: AX767_04660, AX767_05905, AX767_09985, AX767_13040.
* 3-Aminopropanal <=> beta-Alanine. 3-Aminopropanal + NAD+ + H2O <=> beta-Alanine + NADH + H+ (R00904, EC 1.2.1.3). Catalysed by aldehyde dehydrogenase (NAD+): AX767_20780.
* CDP-4-dehydro-6-deoxy-D-glucose <=> CDP-4-dehydro-3,6-dideoxy-D-glucose. CDP-4-dehydro-3,6-dideoxy-D-glucose + NAD+ + H2O <=> CDP-4-dehydro-6-deoxy-D-glucose + NADH + H+ (R03391, EC 1.17.1.1). Catalysed by CDP-4-dehydro-6-deoxyglucose reductase, E3: AX767_14665.
* CDP-4-dehydro-6-deoxy-D-glucose <=> CDP-4-dehydro-3,6-dideoxy-D-glucose. CDP-4-dehydro-3,6-dideoxy-D-glucose + NADP+ + H2O <=> CDP-4-dehydro-6-deoxy-D-glucose + NADPH + H+ (R03392, EC 1.17.1.1). Catalysed by CDP-4-dehydro-6-deoxyglucose reductase, E3: AX767_14665.
* 1D-myo-Inositol 3-phosphate <=> myo-Inositol. 1D-myo-Inositol 3-phosphate + H2O <=> myo-Inositol + Orthophosphate (R01187, EC 3.1.3.25). Catalysed by myo-inositol-1(or 4)-monophosphatase: AX767_02595.
* N4-Acetylaminobutanal <=> 4-Acetamidobutanoate. N4-Acetylaminobutanal + NAD+ + H2O <=> 4-Acetamidobutanoate + NADH + H+ (R05050, EC 1.2.1.3). Catalysed by aldehyde dehydrogenase (NAD+): AX767_20780.
* (S)-Malate <=> Pyruvate + CO2. (S)-Malate + NADP+ <=> Pyruvate + CO2 + NADPH + H+ (R00216, EC 1.1.1.40). Catalysed by malate dehydrogenase (oxaloacetate-decarboxylating)(NADP+): AX767_04335, AX767_10710.
* 2-Oxo-2,3-dihydrofuran-5-acetate <=> 3-Oxoadipate. 2-Oxo-2,3-dihydrofuran-5-acetate + H2O <=> 3-Oxoadipate (R02991, EC 3.1.1.24). Catalysed by 3-oxoadipate enol-lactonase: AX767_01720.
* 1-Acyl-sn-glycerol 3-phosphate <=> Phosphatidate. Phosphatidate + CoA <=> 1-Acyl-sn-glycerol 3-phosphate + Acyl-CoA (R02241, EC 2.3.1.51). Catalysed by 1-acyl-sn-glycerol-3-phosphate acyltransferase: AX767_13200, AX767_13755.
* 1,2-Diacyl-sn-glycerol <=> Triacylglycerol. Triacylglycerol + CoA <=> 1,2-Diacyl-sn-glycerol + Acyl-CoA (R02251, EC 2.3.1.20). Catalysed by wax synthase / diacylglycerol O-acyltransferase: AX767_08415.
* 2,5-Dioxopentanoate <=> 2-Oxoglutarate. 2,5-Dioxopentanoate + NADP+ + H2O <=> 2-Oxoglutarate + NADPH + H+ (R00264, EC 1.2.1.3). Catalysed by aldehyde dehydrogenase (NAD+): AX767_20780.
* (S)-1-Pyrroline-5-carboxylate <=> L-Proline. L-Proline + NAD+ <=> (S)-1-Pyrroline-5-carboxylate + NADH + H+ (R01248, EC 1.5.1.2). Catalysed by pyrroline-5-carboxylate reductase: AX767_08155.
* 4-Amino-5-hydroxymethyl-2-methylpyrimidine <=> 4-Amino-2-methyl-5-(phosphooxymethyl)pyrimidine. ATP + 4-Amino-5-hydroxymethyl-2-methylpyrimidine <=> ADP + 4-Amino-2-methyl-5-(phosphooxymethyl)pyrimidine (R03471, EC 2.7.1.49). Catalysed by hydroxymethylpyrimidine/phosphomethylpyrimidine kinase: AX767_13690.
* delta-Carotene <=> alpha-Carotene (R06962, EC 5.5.1.19). Catalysed by lycopene beta-cyclase: AX767_17625.
* Prephenate <=> 3-(4-Hydroxyphenyl)pyruvate. Prephenate + NAD+ <=> 3-(4-Hydroxyphenyl)pyruvate + CO2 + NADH + H+ (R01728, EC 1.3.1.12). Catalysed by prephenate dehydrogenase: AX767_15985.
* Prephenate <=> L-Arogenate. Oxaloacetate + L-Arogenate <=> L-Aspartate + Prephenate (R01731, EC 2.6.1.57). Catalysed by aromatic-amino-acid transaminase: AX767_00995.
* L-Arogenate <=> L-Phenylalanine. L-Arogenate <=> L-Phenylalanine + H2O + CO2 (R00691, EC 4.2.1.51). Catalysed by chorismate mutase / prephenate dehydratase: AX767_15990.
* Nitrite <=> Ammonia. Ammonia + 3 NAD+ + 2 H2O <=> Nitrite + 3 NADH + 3 H+ (R00787, EC 1.7.1.15). Catalysed by nitrite reductase (NADH) large subunit: AX767_16520; nitrite reductase (NADH) small subunit: AX767_16515.
* Hexadecanoic acid <=> Palmitoyl-CoA. ATP + Hexadecanoic acid + CoA <=> AMP + Palmitoyl-CoA + Diphosphate (R01280, EC 6.2.1.3). Catalysed by long-chain-fatty-acid---CoA ligase: AX767_04920, AX767_07095, AX767_07945, AX767_08370, AX767_11705, AX767_11750, AX767_13140, AX767_16555, AX767_17410, AX767_17515, AX767_19120, AX767_20040.
* Ubiquinone + NADH + H+ => Ubiquinol + NAD+. Ubiquinone + NADH + H+ + 4 H+ <=> Ubiquinol + NAD+ + 4 H+ (R11945, EC 7.1.1.2). Catalysed by NADH-quinone oxidoreductase subunit B: AX767_02450; NADH-quinone oxidoreductase subunit C: AX767_02445; NADH-quinone oxidoreductase subunit D: AX767_02440; NADH-quinone oxidoreductase subunit E: AX767_02435; NADH-quinone oxidoreductase subunit F: AX767_02430; NADH-quinone oxidoreductase subunit G: AX767_02425; NADH-quinone oxidoreductase subunit H: AX767_02420; NADH-quinone oxidoreductase subunit I: AX767_02415; NADH-quinone oxidoreductase subunit J: AX767_02410; NADH-quinone oxidoreductase subunit K: AX767_02405; NADH-quinone oxidoreductase subunit L: AX767_02400; NADH-quinone oxidoreductase subunit M: AX767_02395; NADH-quinone oxidoreductase subunit N: AX767_02390.
* D-Ribose 5-phosphate <=> 5-Phospho-alpha-D-ribose 1-diphosphate. ATP + D-Ribose 5-phosphate <=> AMP + 5-Phospho-alpha-D-ribose 1-diphosphate (R01049, EC 2.7.6.1). Catalysed by ribose-phosphate pyrophosphokinase: AX767_14180.
* 2-Oxoadipate <=> Glutaryl-CoA. 2-Oxoadipate + CoA + NAD+ <=> Glutaryl-CoA + CO2 + NADH + H+ (R01933, EC 1.2.1.-). Catalysed by dihydrolipoyl dehydrogenase: AX767_00810, AX767_00865; 2-oxoglutarate dehydrogenase E2 component (dihydrolipoamide succinyltransferase): AX767_00815.
* Malonyl-[acyl-carrier protein] + Hexadecanoyl-[acp] <=> 3-Oxostearoyl-[acp]. Hexadecanoyl-[acp] + Malonyl-[acyl-carrier protein] <=> 3-Oxostearoyl-[acp] + Acyl-carrier protein + CO2 (R07762, EC 2.3.1.179, 2.3.1.41). Catalysed by 3-oxoacyl-[acyl-carrier-protein] synthase I: AX767_09355; 3-oxoacyl-[acyl-carrier-protein] synthase II: AX767_10330, AX767_15085, AX767_19245.
* 3-Oxostearoyl-[acp] <=> (3R)-3-Hydroxyoctadecanoyl-[acyl-carrier protein]. 3-Oxostearoyl-[acp] + NADPH + H+ <=> (3R)-3-Hydroxyoctadecanoyl-[acyl-carrier protein] + NADP+ (R07763, EC 1.1.1.100). Catalysed by 3-oxoacyl-[acyl-carrier protein] reductase: AX767_09240, AX767_10300, AX767_14510, fabG.
* (3R)-3-Hydroxyoctadecanoyl-[acyl-carrier protein] <=> (2E)-Octadecenoyl-[acp]. (3R)-3-Hydroxyoctadecanoyl-[acyl-carrier protein] <=> (2E)-Octadecenoyl-[acp] + H2O (R07764, EC 2.3.1.-, 4.2.1.-). Catalysed by 3-hydroxyacyl-[acyl-carrier-protein] dehydratase: AX767_18870.
* (2E)-Octadecenoyl-[acp] <=> Octadecanoyl-[acyl-carrier protein]. (2E)-Octadecenoyl-[acp] + NADH + H+ <=> Octadecanoyl-[acyl-carrier protein] + NAD+ (R07765, EC 1.3.1.9). Catalysed by enoyl-[acyl-carrier protein] reductase I: AX767_19480.
* Retinol <=> Retinal. Retinol + NAD+ <=> Retinal + NADH + H+ (R02124, EC 1.1.1.1). Catalysed by S-(hydroxymethyl)glutathione dehydrogenase / alcohol dehydrogenase: AX767_16280; alcohol dehydrogenase, propanol-preferring: AX767_03815, AX767_03835.
* CoA <=> Acyl-carrier protein. CoA + Apo-[acyl-carrier protein] <=> Adenosine 3',5'-bisphosphate + Acyl-carrier protein (R01625, EC 2.7.8.7, 2.7.8.-). Catalysed by holo-[acyl-carrier protein] synthase: AX767_15150; 4'-phosphopantetheinyl transferase: AX767_06660.
* Acetoacetyl-CoA <=> Acetoacetate. Succinyl-CoA + Acetoacetate <=> Succinate + Acetoacetyl-CoA (R00410, EC 2.8.3.5). Catalysed by 3-oxoacid CoA-transferase subunit A: AX767_17305; 3-oxoacid CoA-transferase subunit B: AX767_17310.
* Acetoacetyl-CoA <=> Acetoacetate. ATP + Acetoacetate + CoA <=> AMP + Diphosphate + Acetoacetyl-CoA (R01357, EC 6.2.1.16). Catalysed by acetoacetyl-CoA synthetase: AX767_10160.
* Acetoacetyl-CoA <=> (S)-3-Hydroxybutanoyl-CoA. (S)-3-Hydroxybutanoyl-CoA + NADP+ <=> Acetoacetyl-CoA + NADPH + H+ (R01976, EC 1.1.1.157). Catalysed by 3-hydroxybutyryl-CoA dehydrogenase: AX767_07715, AX767_18980.
* (R)-3-Hydroxybutanoyl-CoA <=> Poly-beta-hydroxybutyrate. n (R)-3-Hydroxybutanoyl-CoA <=> Poly-beta-hydroxybutyrate + n CoA (R04254, EC 2.3.1.304). Catalysed by poly[(R)-3-hydroxyalkanoate] polymerase subunit PhaC: AX767_01120.
* Poly-beta-hydroxybutyrate <=> (R)-3-((R)-3-Hydroxybutanoyloxy)butanoate. Poly-beta-hydroxybutyrate + H2O <=> Poly[(R)-3-hydroxybutanoate]x + (R)-3-((R)-3-Hydroxybutanoyloxy)butanoate (R05118, EC 3.1.1.75). Catalysed by poly(3-hydroxybutyrate) depolymerase: AX767_01005, AX767_16230.
* 3-Oxopropanoate <=> beta-Alanine. L-Alanine + 3-Oxopropanoate <=> Pyruvate + beta-Alanine (R00907, EC 2.6.1.18). Catalysed by beta-alanine--pyruvate transaminase: AX767_08330.
* Methylmalonate <=> (R)-Methylmalonyl-CoA. Methylmalonate + CoA + ATP <=> (R)-Methylmalonyl-CoA + AMP + Diphosphate (R03383, EC 6.2.1.-). Catalysed by malonyl-CoA/methylmalonyl-CoA synthetase: AX767_18520.
* Propanoyl-CoA <=> 2-Methylacetoacetyl-CoA. Propanoyl-CoA + Acetyl-CoA <=> CoA + 2-Methylacetoacetyl-CoA (R00927, EC 2.3.1.16). Catalysed by acetyl-CoA acyltransferase: AX767_04035, AX767_11980, AX767_20110, AX767_07300.
* 2,5-Dichloro-4-oxohex-2-enedioate <=> 2,5-Dichloro-carboxymethylenebut-2-en-4-olide. 2,5-Dichloro-carboxymethylenebut-2-en-4-olide + H2O <=> 2,5-Dichloro-4-oxohex-2-enedioate (R06835, EC 3.1.1.45). Catalysed by carboxymethylenebutenolidase: AX767_09045, AX767_15630.
* L-Glutamate <=> L-Glutamine. L-Glutamine + H2O <=> L-Glutamate + Ammonia (R00256, EC 3.5.1.2, 3.5.1.38, 6.3.5.5). Catalysed by glutaminase: AX767_10070; carbamoyl-phosphate synthase large subunit: carB; carbamoyl-phosphate synthase small subunit: AX767_18895; glutamin-(asparagin-)ase: AX767_13165.
* L-Glutamate <=> D-Glutamate (R00260, EC 5.1.1.3). Catalysed by glutamate racemase: AX767_18440.
* 2-Oxoglutarate <=> L-Glutamate. 2 L-Glutamate + NADP+ <=> L-Glutamine + 2-Oxoglutarate + NADPH + H+ (R00114, EC 1.4.1.13). Catalysed by glutamate synthase (NADPH) large chain: AX767_05575; glutamate synthase (NADPH) small chain: gltD.
* L-Glutamate <=> (S)-1-Pyrroline-5-carboxylate. (S)-1-Pyrroline-5-carboxylate + NAD+ + 2 H2O <=> L-Glutamate + NADH + H+ (R00707, EC 1.2.1.88). Catalysed by RHH-type transcriptional regulator, proline utilization regulon repressor / proline dehydrogenase / delta 1-pyrroline-5-carboxylate dehydrogenase: AX767_08445.
* 2-Oxoglutarate <=> L-Glutamate. L-Glutamate + NAD+ + H2O <=> 2-Oxoglutarate + Ammonia + NADH + H+ (R00243, EC 1.4.1.3). Catalysed by glutamate dehydrogenase (NAD(P)+): AX767_08435.
* Glyoxylate <=> 2-Hydroxy-3-oxopropanoate. 2 Glyoxylate <=> 2-Hydroxy-3-oxopropanoate + CO2 (R00013, EC 4.1.1.47). Catalysed by tartronate-semialdehyde synthase: AX767_04320.
* Glyoxylate <=> Glycolate. Glycolate + NADP+ <=> Glyoxylate + NADPH + H+ (R00465, EC 1.1.1.79). Catalysed by glyoxylate/hydroxypyruvate/2-ketogluconate reductase: AX767_16755.
* L-erythro-4-Hydroxyglutamate <=> L-1-Pyrroline-3-hydroxy-5-carboxylate. L-1-Pyrroline-3-hydroxy-5-carboxylate + NAD+ + 2 H2O <=> L-erythro-4-Hydroxyglutamate + NADH + H+ (R04444, EC 1.2.1.88). Catalysed by RHH-type transcriptional regulator, proline utilization regulon repressor / proline dehydrogenase / delta 1-pyrroline-5-carboxylate dehydrogenase: AX767_08445.
* L-erythro-4-Hydroxyglutamate <=> L-1-Pyrroline-3-hydroxy-5-carboxylate. L-1-Pyrroline-3-hydroxy-5-carboxylate + NADP+ + 2 H2O <=> L-erythro-4-Hydroxyglutamate + NADPH + H+ (R04445, EC 1.2.1.88). Catalysed by RHH-type transcriptional regulator, proline utilization regulon repressor / proline dehydrogenase / delta 1-pyrroline-5-carboxylate dehydrogenase: AX767_08445.
* L-erythro-4-Hydroxyglutamate <=> L-4-Hydroxyglutamate semialdehyde. L-erythro-4-Hydroxyglutamate + NADH + H+ <=> L-4-Hydroxyglutamate semialdehyde + NAD+ + H2O (R05051, EC 1.2.1.88). Catalysed by RHH-type transcriptional regulator, proline utilization regulon repressor / proline dehydrogenase / delta 1-pyrroline-5-carboxylate dehydrogenase: AX767_08445.
* (4R)-4-Hydroxy-2-oxoglutarate <=> L-erythro-4-Hydroxyglutamate. D-Aspartate + (4R)-4-Hydroxy-2-oxoglutarate <=> Oxaloacetate + L-erythro-4-Hydroxyglutamate (R05053, EC 2.6.1.21). Catalysed by D-alanine transaminase: AX767_08730.
* Glyoxylate <=> Glycolate. Glycolate + Acceptor <=> Glyoxylate + Reduced acceptor (R00476, EC 1.1.99.14). Catalysed by glycolate dehydrogenase FAD-linked subunit: AX767_08340; glycolate dehydrogenase FAD-binding subunit: glcE; glycolate dehydrogenase iron-sulfur subunit: glcF.
* Hydroxypyruvate <=> 2-Hydroxy-3-oxopropanoate (R01394, EC 5.3.1.22). Catalysed by hydroxypyruvate isomerase: AX767_04325.
* Glycine <=> L-Threonine. L-Threonine <=> Glycine + Acetaldehyde (R00751, EC 4.1.2.48). Catalysed by threonine aldolase: AX767_12695.
* Pyruvate <=> (S)-Lactate. (S)-Lactate + 2 Ferricytochrome c <=> Pyruvate + 2 Ferrocytochrome c + 2 H+ (R00196, EC 1.1.2.3). Catalysed by L-lactate dehydrogenase (cytochrome): lldD (AX767_14815).
* Acetate <=> Acetyl adenylate. ATP + Acetate <=> Diphosphate + Acetyl adenylate (R00316, EC 6.2.1.1). Catalysed by acetyl-CoA synthetase: AX767_18465.
* Acetyl adenylate <=> Acetyl-CoA. Acetyl adenylate + CoA <=> AMP + Acetyl-CoA (R00236, EC 6.2.1.1). Catalysed by acetyl-CoA synthetase: AX767_18465.
* Acetaldehyde <=> Acetate. Acetaldehyde + NAD+ + H2O <=> Acetate + NADH + H+ (R00710, EC 1.2.1.3). Catalysed by aldehyde dehydrogenase (NAD+): AX767_20780.
* Methylphosphonate <=> alpha-D-Ribose 1-methylphosphonate 5-triphosphate. ATP + Methylphosphonate <=> alpha-D-Ribose 1-methylphosphonate 5-triphosphate + Adenine (R10185, EC 2.7.8.37). Catalysed by alpha-D-ribose 1-methylphosphonate 5-triphosphate synthase subunit PhnL: AX767_06145; alpha-D-ribose 1-methylphosphonate 5-triphosphate synthase subunit PhnI: AX767_06160; alpha-D-ribose 1-methylphosphonate 5-triphosphate synthase subunit PhnH: AX767_06165; alpha-D-ribose 1-methylphosphonate 5-triphosphate synthase subunit PhnG: AX767_06170.
* alpha-D-Ribose 1-methylphosphonate 5-triphosphate <=> alpha-D-Ribose 1-methylphosphonate 5-phosphate. alpha-D-Ribose 1-methylphosphonate 5-triphosphate + H2O <=> alpha-D-Ribose 1-methylphosphonate 5-phosphate + Diphosphate (R10186, EC 3.6.1.63). Catalysed by alpha-D-ribose 1-methylphosphonate 5-triphosphate diphosphatase: AX767_06140.
* alpha-D-Ribose 1-methylphosphonate 5-phosphate <=> alpha-D-Ribose 1,2-cyclic phosphate 5-phosphate. alpha-D-Ribose 1-methylphosphonate 5-phosphate + S-Adenosyl-L-methionine + Reduced acceptor <=> alpha-D-Ribose 1,2-cyclic phosphate 5-phosphate + Methane + L-Methionine + 5'-Deoxyadenosine + Acceptor (R10204, EC 4.7.1.1). Catalysed by alpha-D-ribose 1-methylphosphonate 5-phosphate C-P lyase: AX767_06155.
* D-Ribose 1,5-bisphosphate <=> 5-Phospho-alpha-D-ribose 1-diphosphate. D-Ribose 1,5-bisphosphate + ATP <=> 5-Phospho-alpha-D-ribose 1-diphosphate + ADP (R06836, EC 2.7.4.23). Catalysed by ribose 1,5-bisphosphokinase: AX767_06185.
* Pyruvate <=> (R)-Lactate. (R)-Lactate + 2 Ferricytochrome c <=> Pyruvate + 2 Ferrocytochrome c + 2 H+ (R00197, EC 1.1.2.4). Catalysed by D-lactate dehydrogenase (cytochrome): AX767_10230.
* Pyruvate <=> Acetyl-CoA. Pyruvate + CoA + NAD+ <=> Acetyl-CoA + CO2 + NADH + H+ (R00209, EC 1.2.1.104). Catalysed by pyruvate dehydrogenase E1 component: aceE (AX767_00880), AX767_11300; dihydrolipoyl dehydrogenase: AX767_00810, AX767_00865; pyruvate dehydrogenase E2 component (dihydrolipoyllysine-residue acetyltransferase): AX767_00875.
* Pyruvate <=> L-Cysteine. L-Cysteine + H2O <=> Hydrogen sulfide + Pyruvate + Ammonia (R00782, EC 4.4.1.13). Catalysed by cysteine-S-conjugate beta-lyase: AX767_00680, AX767_01590.
* L-Cystine <=> Thiocysteine. L-Cystine + H2O <=> Pyruvate + Ammonia + Thiocysteine (R02408, EC 4.4.1.13). Catalysed by cysteine-S-conjugate beta-lyase: AX767_00680, AX767_01590.
* Pyruvate <=> D-Alanine. D-Alanine + 2-Oxoglutarate <=> Pyruvate + D-Glutamate (R01148, EC 2.6.1.21). Catalysed by D-alanine transaminase: AX767_08730.
* D-Alanine <=> D-Alanyl-D-alanine. ATP + 2 D-Alanine <=> ADP + Orthophosphate + D-Alanyl-D-alanine (R01150, EC 6.3.2.4). Catalysed by D-alanine-D-alanine ligase: AX767_06905.
* Pyruvate <=> D-Alanine. D-Amino acid + Pyruvate <=> 2-Oxo acid + D-Alanine (R01344, EC 2.6.1.21). Catalysed by D-alanine transaminase: AX767_08730.
* Pyruvate <=> Mercaptopyruvate. Mercaptopyruvate + Thioredoxin <=> Hydrogen sulfide + Pyruvate + Thioredoxin disulfide (R03105, EC 2.8.1.2). Catalysed by thiosulfate/3-mercaptopyruvate sulfurtransferase: AX767_15670.
* L-Cysteine + [Enzyme]-cysteine <=> [Enzyme]-S-sulfanylcysteine. [Enzyme]-cysteine + L-Cysteine <=> [Enzyme]-S-sulfanylcysteine + L-Alanine (R07460, EC 2.8.1.7). Catalysed by cysteine desulfurase: AX767_00980.
* 3-Sulfino-L-alanine <=> Hypotaurine. 3-Sulfino-L-alanine <=> Hypotaurine + CO2 (R02466, EC 4.1.1.15). Catalysed by glutamate decarboxylase: AX767_20525.
* Taurine <=> L-Cysteate. L-Cysteate <=> Taurine + CO2 (R01682, EC 4.1.1.15). Catalysed by glutamate decarboxylase: AX767_20525.
* Taurine <=> Sulfoacetaldehyde. Taurine + H2O + 2 Ferricytochrome c <=> Sulfoacetaldehyde + Ammonia + 2 Ferrocytochrome c + 2 H+ (R01685, EC 1.4.2.-). Catalysed by taurine dehydrogenase small subunit: AX767_11635; taurine dehydrogenase large subunit: AX767_11630.
* Phosphoenolpyruvate <=> Pyruvate. Nucleoside triphosphate + Pyruvate <=> NDP + Phosphoenolpyruvate (R02320, EC 2.7.1.40). Catalysed by pyruvate kinase: AX767_11395.
* 2-Oxoglutarate <=> Succinyl-CoA. 2-Oxoglutarate + CoA + NAD+ <=> Succinyl-CoA + CO2 + NADH + H+ (R08549, EC 1.2.1.105). Catalysed by dihydrolipoyl dehydrogenase: AX767_00810, AX767_00865; 2-oxoglutarate dehydrogenase E2 component (dihydrolipoamide succinyltransferase): AX767_00815.
* D-Glutamate <=> D-Glutamine. D-Glutamine + H2O <=> D-Glutamate + Ammonia (R01579, EC 3.5.1.2, 3.5.1.38). Catalysed by glutaminase: AX767_10070; glutamin-(asparagin-)ase: AX767_13165.
* Long-chain acyl-[acyl-carrier protein] <=> 5'-Methylthioadenosine. Acyl-[acyl-carrier protein] + S-Adenosyl-L-methionine <=> Acyl-carrier protein + 5'-Methylthioadenosine + N-Acyl-L-homoserine lactone (R08940, EC 2.3.1.184). Catalysed by acyl homoserine lactone synthase: AX767_02565.
* Succinate semialdehyde <=> 2,4-Dihydroxyhept-2-enedioate. Succinate semialdehyde + Pyruvate <=> 2,4-Dihydroxyhept-2-enedioate (R01647, EC 4.1.2.52). Catalysed by 4-hydroxy-2-oxoheptanedioate aldolase: AX767_10140, AX767_10465.
* 4-Hydroxybutanoic acid <=> Succinate semialdehyde. 4-Hydroxybutanoic acid + NAD+ <=> Succinate semialdehyde + NADH + H+ (R01644, EC 1.1.1.61). Catalysed by 4-hydroxybutyrate dehydrogenase: AX767_19875.
* 2-Methylpropanoyl-CoA <=> 2-Methylprop-2-enoyl-CoA. 2-Methylpropanoyl-CoA + Acceptor <=> 2-Methylprop-2-enoyl-CoA + Reduced acceptor (R02661, EC 1.3.8.1, 1.3.8.7). Catalysed by butyryl-CoA dehydrogenase: AX767_13255; acyl-CoA dehydrogenase: AX767_04030, AX767_08050, AX767_17415, AX767_18960.
* 2-Methylprop-2-enoyl-CoA <=> (S)-3-Hydroxyisobutyryl-CoA. 2-Methylprop-2-enoyl-CoA + H2O <=> (S)-3-Hydroxyisobutyryl-CoA (R04224, EC 4.2.1.17). Catalysed by enoyl-CoA hydratase: AX767_13595.
* (S)-3-Hydroxyisobutyrate <=> (S)-Methylmalonate semialdehyde. (S)-3-Hydroxyisobutyrate + NAD+ <=> (S)-Methylmalonate semialdehyde + NADH + H+ (R05066, EC 1.1.1.31). Catalysed by 3-hydroxyisobutyrate dehydrogenase: AX767_17345.
* (S)-Methylmalonate semialdehyde <=> Propanoyl-CoA. (S)-Methylmalonate semialdehyde + CoA + NAD+ <=> Propanoyl-CoA + CO2 + NADH + H+ (R00935, EC 1.2.1.27). Catalysed by malonate-semialdehyde dehydrogenase (acetylating) / methylmalonate-semialdehyde dehydrogenase: AX767_09125, AX767_17330.
* (S)-Methylmalonate semialdehyde <=> Methylmalonate. (S)-Methylmalonate semialdehyde + NAD+ + H2O <=> Methylmalonate + NADH + H+ (R03869, EC 1.2.1.3). Catalysed by aldehyde dehydrogenase (NAD+): AX767_20780.
* (S)-Methylmalonate semialdehyde <=> L-3-Aminoisobutanoate. L-Alanine + (S)-Methylmalonate semialdehyde <=> Pyruvate + L-3-Aminoisobutanoate (R04187, EC 2.6.1.18). Catalysed by beta-alanine--pyruvate transaminase: AX767_08330.
* (9Z,12Z,15Z)-Octadecatrienoic acid <=> Phosphatidylcholine. Phosphatidylcholine + H2O <=> 1-Acyl-sn-glycero-3-phosphocholine + (9Z,12Z,15Z)-Octadecatrienoic acid (R07859, EC 3.1.1.4). Catalysed by phospholipase A1/A2: AX767_12820.
* (9Z,12Z,15Z)-Octadecatrienoic acid <=> Phosphatidylcholine. Phosphatidylcholine + H2O <=> 2-Acyl-sn-glycero-3-phosphocholine + (9Z,12Z,15Z)-Octadecatrienoic acid (R07860, EC 3.1.1.32). Catalysed by phospholipase A1/A2: AX767_12820.
* D-Phenylalanine <=> Phenylpyruvate. D-Phenylalanine + H2O + Quinone <=> Phenylpyruvate + Ammonia + Hydroquinone (R01374, EC 1.4.5.1). Catalysed by D-amino-acid dehydrogenase: AX767_08240, AX767_08245, AX767_10220, AX767_17825, AX767_18805.
* Phenylpyruvate <=> 2-Hydroxyphenylacetate. Phenylpyruvate + Oxygen <=> 2-Hydroxyphenylacetate + CO2 (R01372, EC 1.13.11.27). Catalysed by 4-hydroxyphenylpyruvate dioxygenase: AX767_16690.
* D-Phenylalanine <=> Phenylpyruvate. D-Phenylalanine + 2-Oxoglutarate <=> Phenylpyruvate + D-Glutamate (R01582, EC 2.6.1.21). Catalysed by D-alanine transaminase: AX767_08730.
* 2-Phenylacetamide <=> Phenylacetic acid. 2-Phenylacetamide + H2O <=> Phenylacetic acid + Ammonia (R02540, EC 3.5.1.4). Catalysed by amidase: AX767_07210, AX767_09130, AX767_10905, AX767_17565.
* 3-Fumarylpyruvate <=> Fumarate + Pyruvate. 3-Fumarylpyruvate + H2O <=> Fumarate + Pyruvate (R01085, EC 3.7.1.20). Catalysed by fumarylpyruvate hydrolase: AX767_01140.
* L-Phenylalanine <=> 2-Phenylacetamide. L-Phenylalanine + Oxygen <=> 2-Phenylacetamide + CO2 (R00698, EC 1.11.1.21). Catalysed by catalase-peroxidase: AX767_06115.
* L-Phenylalanine <=> L-Tyrosine. Tetrahydrobiopterin + L-Phenylalanine + Oxygen <=> Dihydrobiopterin + L-Tyrosine + H2O (R01795, EC 1.14.16.1). Catalysed by phenylalanine-4-hydroxylase: AX767_16695.
* Mandelonitrile <=> Prunasin. Prunasin + H2O <=> Mandelonitrile + D-Glucose (R02558, EC 3.2.1.21). Catalysed by beta-glucosidase: AX767_17320.
* Prunasin <=> Amygdalin. Prunasin + D-Glucose <=> Amygdalin + H2O (R02985, EC 3.2.1.21). Catalysed by beta-glucosidase: AX767_17320.
* Quercetin <=> Isoquercitrin. Isoquercitrin + H2O <=> Quercetin + beta-D-Glucose (R13065, EC 3.2.1.21). Catalysed by beta-glucosidase: AX767_17320.
* Ferulate <=> Feruloyl-CoA. Ferulate + CoA + ATP <=> Feruloyl-CoA + Products of ATP breakdown (R05744, EC 6.2.1.34). Catalysed by trans-feruloyl-CoA synthase: AX767_13920.
* 4-Coumaryl alcohol <=> p-Hydroxyphenyl lignin (R04007, EC 1.11.1.21). Catalysed by catalase-peroxidase: AX767_06115.
* Coniferyl alcohol <=> Guaiacyl lignin (R02596, EC 1.11.1.21). Catalysed by catalase-peroxidase: AX767_06115.
* Sinapyl alcohol <=> Syringyl lignin (R03919, EC 1.11.1.21). Catalysed by catalase-peroxidase: AX767_06115.
* Itaconate <=> Itaconyl-CoA. ATP + Itaconate + CoA <=> ADP + Orthophosphate + Itaconyl-CoA (R02404, EC 6.2.1.5). Catalysed by succinyl-CoA synthetase alpha subunit: AX767_11070; succinyl-CoA synthetase beta subunit: sucC.
* D-Fructose 6-phosphate <=> D-Fructose 1,6-bisphosphate. Diphosphate + D-Fructose 6-phosphate <=> Orthophosphate + D-Fructose 1,6-bisphosphate (R00764, EC 2.7.1.90). Catalysed by ATP-dependent phosphofructokinase / diphosphate-dependent phosphofructokinase: AX767_11965.
* GTP <=> Guanosine 3'-diphosphate 5'-triphosphate. ATP + GTP <=> AMP + Guanosine 3'-diphosphate 5'-triphosphate (R00429, EC 2.7.6.5). Catalysed by GTP pyrophosphokinase: AX767_18765; GTP diphosphokinase / guanosine-3',5'-bis(diphosphate) 3'-diphosphatase: AX767_14255.
* Guanosine 3'-diphosphate 5'-triphosphate <=> Guanosine 3',5'-bis(diphosphate). Guanosine 3'-diphosphate 5'-triphosphate + H2O <=> Guanosine 3',5'-bis(diphosphate) + Orthophosphate (R03409, EC 3.6.1.11, 3.6.1.40). Catalysed by exopolyphosphatase / guanosine-5'-triphosphate,3'-diphosphate pyrophosphatase: AX767_00180.
* Guanosine 3',5'-bis(diphosphate) <=> GDP. Guanosine 3',5'-bis(diphosphate) + H2O <=> GDP + Diphosphate (R00336, EC 3.1.7.2). Catalysed by GTP diphosphokinase / guanosine-3',5'-bis(diphosphate) 3'-diphosphatase: AX767_14255.
* GDP <=> GTP. GTP + Pyruvate <=> GDP + Phosphoenolpyruvate (R00430, EC 2.7.1.40). Catalysed by pyruvate kinase: AX767_11395.
* GTP <=> 3',5'-Cyclic GMP. GTP <=> 3',5'-Cyclic GMP + Diphosphate (R00434, EC 4.6.1.1). Catalysed by adenylate cyclase: AX767_11090, AX767_19805.
* Xanthosine 5'-phosphate <=> Xanthosine. Xanthosine 5'-phosphate + H2O <=> Xanthosine + Orthophosphate (R02719, EC 3.1.3.5). Catalysed by 5'-nucleotidase: AX767_05970; 5'/3'-nucleotidase: AX767_16845.
* Xanthosine <=> Xanthine. Xanthosine + Orthophosphate <=> Xanthine + alpha-D-Ribose 1-phosphate (R02297, EC 2.4.2.1). Catalysed by purine/pyrimidine-nucleoside phosphorylase: AX767_03915.
* dGTP <=> dGMP. dGTP + H2O <=> dGMP + Diphosphate (R01855, EC 3.6.1.-). Catalysed by XTP/dITP diphosphohydrolase: AX767_14290.
